Transport, Outer Membrane Porin in an organism or community that the file does not name
Subsystem of CP070982 (sDiegoMart/coralme), a genome-scale metabolic model of an organism or community that the file does not name. It holds 113 reactions and 6 genes.
The model file names no subsystems; reactions are grouped by the subsystem or pathway that their identifiers have in BiGG, VMH, KEGG or MetaCyc, so a group may be only a fragment of its pathway.

- 4-Aminobutanoate [extracellular space] <-> 4-Aminobutanoate [periplasm]. 4-aminobutyrate transport via diffusion (extracellular to periplasm), no gene assigned.
- Cis-Aconitate [extracellular space] <-> Cis-Aconitate [periplasm]. Cisaconitat transport via diffusion extracellular to periplasm, encoded by G_PA14_54520.
- Acetate [extracellular space] <-> Acetate [periplasm]. Acetate transport via diffusion (extracellular to periplasm), no gene assigned.
- Adenine [extracellular space] <-> Adenine [periplasm]. Adenine transport via diffusion (extracellular to periplasm), no gene assigned.
- 2-Oxoglutarate [extracellular space] <-> 2-Oxoglutarate [periplasm]. Alpha-ketoglutarate transport via diffusion (extracellular to periplasm), no gene assigned.
- L-Alanine [extracellular space] <-> L-Alanine [periplasm]. L-alanine transport via diffusion (extracellular to periplasm), no gene assigned.
- Allantoin [extracellular space] <-> Allantoin [periplasm]. Allantoin transport via diffusion (extracellular to periplasm), no gene assigned.
- L-Arabinose [extracellular space] <-> L-Arabinose [periplasm]. L-arabinose transport via diffusion (extracellular to periplasm), no gene assigned.
- L-Aspartate [extracellular space] <-> L-Aspartate [periplasm]. L-aspartate transport via diffusion (extracellular to periplasm), no gene assigned.
- Calcium [extracellular space] <-> Calcium [periplasm]. Calcium (Ca+2) transport via diffusion (extracellular to periplasm) (EC 3.6.3.8), no gene assigned.
- Cadmium [extracellular space] <-> Cadmium [periplasm]. Cadmium (Cd+2) transport via diffusion (extracellular to periplasm), no gene assigned.
- Citrate [extracellular space] <-> Citrate [periplasm]. Citrate transport via diffusion (extracellular to periplasm), encoded by G_PA14_54520.
- Chloride [extracellular space] <-> Chloride [periplasm]. Chloride (Cl-1) transport via diffusion (extracellular to periplasm), no gene assigned.
- Chloramphenicol [extracellular space] <-> Chloramphenicol [periplasm]. Chloramphenicol transport via diffusion (extracellular to periplasm), no gene assigned.
- CO2 [extracellular space] <-> CO2 [periplasm]. CO2 transport via diffusion (extracellular to periplasm), encoded by G_PA_s0001.
- Co2+ [extracellular space] <-> Co2+ [periplasm]. Cobalt (Co+2) transport via diffusion (extracellular to periplasm), no gene assigned.
- L-Carnitine [extracellular space] <-> L-Carnitine [periplasm]. L-carnitine transport via diffusion (extracellular to periplasm), no gene assigned.
- Cytosine [extracellular space] <-> Cytosine [periplasm]. Cytosine transport via diffusion (extracellular to periplasm), no gene assigned.
- Cu2+ [extracellular space] <-> Cu2+ [periplasm]. Copper (Cu+2) transport via diffusion (extracellular to periplasm), no gene assigned.
- Cu+ [extracellular space] <-> Cu+ [periplasm]. Copper (Cu+1) transport via diffusion (extracellular to periplasm), no gene assigned.
- D-Lactate [extracellular space] <-> D-Lactate [periplasm]. D-lactate transport via diffusion (extracellular to periplasm), no gene assigned.
- Ethanolamine [extracellular space] <-> Ethanolamine [periplasm]. Ethanolamine transport via diffusion (extracellular), no gene assigned.
- Ethanol [extracellular space] <-> Ethanol [periplasm]. Ethanol transport via diffusion (extracellular to periplasm), no gene assigned.
- Fe2+ [extracellular space] <-> Fe2+ [periplasm]. Iron (II) transport via diffusion (extracellular to periplasm), no gene assigned.
- Formate [extracellular space] <-> Formate [periplasm]. Formate transport via diffusion (extracellular to periplasm), no gene assigned.
- Fumarate [extracellular space] <-> Fumarate [periplasm]. Fumarate transport via diffusion (extracellular to periplasm), no gene assigned.
- Sn-Glycero-3-phosphocholine [extracellular space] <-> Sn-Glycero-3-phosphocholine [periplasm]. Glycero-3-phosphocholine transport via diffusion (extracellular to periplasm), no gene assigned.
- Sn-Glycero-3-phospho-1-inositol [extracellular space] <-> Sn-Glycero-3-phospho-1-inositol [periplasm]. Glycero-3-phospho-1-inositol transport via diffusion (extracellular to periplasm), no gene assigned.
- Glycerophosphoserine [extracellular space] <-> Glycerophosphoserine [periplasm]. Glycerophosphserine transport via diffusion (extracellular to periplasm), no gene assigned.
- D-Galactonate [extracellular space] <-> D-Galactonate [periplasm]. D-galactonate transport via diffusion (extracellular to periplasm), no gene assigned.
- D-Galactarate [extracellular space] <-> D-Galactarate [periplasm]. D-galactarte transport via diffusion (extracellular to periplasm), no gene assigned.
- D-Galacturonate [extracellular space] <-> D-Galacturonate [periplasm]. D-galacturonate transport via diffusion (extracellular to periplasm), no gene assigned.
- D-Glucarate [extracellular space] <-> D-Glucarate [periplasm]. D-glucarate transport via diffusion (extracellular to periplasm), no gene assigned.
- D-Glucose [extracellular space] <-> D-Glucose [periplasm]. Glucose transport via diffusion (extracellular to periplasm), encoded by G_PA14_23030.
- D-Glucuronate [extracellular space] <-> D-Glucuronate [periplasm]. D-glucuronat transport via diffusion (extracellular to periplasm), no gene assigned.
- D-Glyceraldehyde [extracellular space] <-> D-Glyceraldehyde [periplasm]. Glyceraldehyde transport via diffusion (extracellular to periplasm), no gene assigned.
- Glycine betaine [extracellular space] <-> Glycine betaine [periplasm]. Glycine betaine transport via diffusion (extracellular to periplasm), no gene assigned.
- Glycerol 2-phosphate [extracellular space] <-> Glycerol 2-phosphate [periplasm]. Glycerol-2-phosphate transport via diffusion (extracellular to periplasm), no gene assigned.
- Glycerol [extracellular space] <-> Glycerol [periplasm]. Glycerol transport via diffusion (extracellular to periplasm), encoded by G_PA14_23030.
- H2O [extracellular space] <-> H2O [periplasm]. H2O transport via diffusion (extracellular to periplasm), encoded by G_PA_s0001.
- H2 [extracellular space] <-> H2 [periplasm]. Hydrogen transport via diffusion (extracellular to periplasm), no gene assigned.
- Hg2+ [extracellular space] <-> Hg2+ [periplasm]. Mercury (Hg+2) transport via diffusion (extracellular to periplasm), no gene assigned.
- L-Homoserine [extracellular space] <-> L-Homoserine [periplasm]. L-homoserine transport via diffusion (extracellular to periplasm), no gene assigned.
- H+ [extracellular space] <-> H+ [periplasm]. Proton transport via diffusion (extracellular to periplasm), no gene assigned.
- Hypoxanthine [extracellular space] <-> Hypoxanthine [periplasm]. Hypoxanthine transport via diffusion (extracellular to periplasm), no gene assigned.
- Isocitrate [extracellular space] <-> Isocitrate [periplasm]. Citrate transport via diffusion extracellular to periplasm, encoded by G_PA14_54520.
- L-Isoleucine [extracellular space] <-> L-Isoleucine [periplasm]. L-isoleucine transport via diffusion (extracellular to periplasm), no gene assigned.
- Myo-Inositol [extracellular space] <-> Myo-Inositol [periplasm]. Inositol transport via diffusion (extracellular to periplasm), no gene assigned.
- Potassium [extracellular space] <-> Potassium [periplasm]. Potassium transport via diffusion (extracellular to periplasm), no gene assigned.
- L-Leucine [extracellular space] <-> L-Leucine [periplasm]. L-leucine transport via diffusion (extracellular to periplasm), no gene assigned.
- L-Lactate [extracellular space] <-> L-Lactate [periplasm]. L-lactate transport via diffusion (extracellular to periplasm), no gene assigned.
- L-Malate [extracellular space] <-> L-Malate [periplasm]. Malate transport via diffusion (extracellular to periplasm), no gene assigned.
- Methanol [extracellular space] <-> Methanol [periplasm]. Methanol transport via diffusion (extracellular to periplasm), encoded by G_PA_s0001.
- Magnesium [extracellular space] <-> Magnesium [periplasm]. Magnesium (Mg+2) transport via diffusion (extracellular to periplasm), no gene assigned.
- Mn2+ [extracellular space] <-> Mn2+ [periplasm]. Manganese (Mn+2) transport via diffusion (extracellular to periplasm), no gene assigned.
- Molybdate [extracellular space] <-> Molybdate [periplasm]. Molybdate transport via diffusion (extracellular to periplasm), no gene assigned.
- Sodium [extracellular space] <-> Sodium [periplasm]. Sodium transport via diffusion (extracellular to periplasm), no gene assigned.
- Ammonium [extracellular space] <-> Ammonium [periplasm]. Ammonia transport via diffusion (extracellular to periplasm), no gene assigned.
- Nickel [extracellular space] <-> Nickel [periplasm]. Nickel transport via diffusion (extracellular to periplasm), no gene assigned.
- Nitrite [extracellular space] <-> Nitrite [periplasm]. Nitrite transport via diffusion (extracellular to periplasm), no gene assigned.
- Nitric oxide [extracellular space] <-> Nitric oxide [periplasm]. Nitric oxide transport via diffusion (extracellular to periplasm), no gene assigned.
- Oxaloacetate [extracellular space] <-> Oxaloacetate [periplasm]. Oxaloacetate transport via diffusion extracellular to periplasm (EC 5.3.2.2), no gene assigned.
- Orotate [extracellular space] <-> Orotate [periplasm]. Orotate transport via diffusion (extracellular to periplasm), no gene assigned.
- L-Phenylalanine [extracellular space] <-> L-Phenylalanine [periplasm]. L-phenylalanine transport via diffusion (extracellular to periplasm), no gene assigned.
- Phosphate [extracellular space] <-> Phosphate [periplasm]. Phosphate transport via diffusion (extracellular to periplasm), encoded by G_PA14_21620.
- Propionate (n-C3:0) [extracellular space] <-> Propionate (n-C3:0) [periplasm]. Propionate transport via diffusion, no gene assigned.
- Phenylpropanoate [extracellular space] <-> Phenylpropanoate [periplasm]. 3-phenylpropionate transport via diffusion (extracellular to periplasm), no gene assigned.
- Phosphonate [extracellular space] <-> Phosphonate [periplasm]. Phosphonate transport via diffusion (extracellular to periplasm), no gene assigned.
- Pyruvate [extracellular space] <-> Pyruvate [periplasm]. Pyruvate transport via diffusion (extracellular to periplasm), no gene assigned.
- D-Ribose [extracellular space] <-> D-Ribose [periplasm]. Ribose transport via diffusion (extracellular to periplasm), no gene assigned.
- Sulfite [extracellular space] <-> Sulfite [periplasm]. Sulfite transport via diffusion (extracellular to periplasm), no gene assigned.
- Sulfate [extracellular space] <-> Sulfate [periplasm]. Sulfate transport via diffusion (extracellular to periplasm), no gene assigned.
- Succinate [extracellular space] <-> Succinate [periplasm]. Succinate transport via diffusion (extracellular to periplasm), no gene assigned.
- D-tartrate [extracellular space] <-> D-tartrate [periplasm]. D-tartrate transport via diffusion (extracellular to periplasm), no gene assigned.
- L-Tryptophan [extracellular space] <-> L-Tryptophan [periplasm]. L-tryptophan transport via diffusion (extracellular to periplasm), no gene assigned.
- Thiosulfate [extracellular space] <-> Thiosulfate [periplasm]. Thiosulfate transport via diffusion (extracellular to periplasm), no gene assigned.
- Tetracycline [extracellular space] <-> Tetracycline [periplasm]. Tetracycline transport via diffusion (extracellular to periplasm), no gene assigned.
- L-Tyrosine [extracellular space] <-> L-Tyrosine [periplasm]. L-tyrosine transport via diffusion (extracellular to periplasm) (EC 3.4.21.-), encoded by G_PA14_32270.
- Urea [extracellular space] <-> Urea [periplasm]. Urea transport via diffusion (extracellular to periplasm), no gene assigned.
- L-Valine [extracellular space] <-> L-Valine [periplasm]. L-valine transport via diffusion (extracellular to periplasm), no gene assigned.
- Xanthine [extracellular space] <-> Xanthine [periplasm]. Xanthine transport via diffusion (extracellular to periplasm), no gene assigned.
- Zinc [extracellular space] <-> Zinc [periplasm]. Zinc (Zn+2) transport via diffusion (extracellular to periplasm), no gene assigned.
- L-Asparagine [extracellular space] <-> L-Asparagine [periplasm]. L-asparagine transport via diffusion (extracellular to periplasm), no gene assigned.
- Arsenite [extracellular space] <-> Arsenite [periplasm]. Arsenite transport via diffusion (extracellular to periplasm), no gene assigned.
- L-Glutamine [extracellular space] <-> L-Glutamine [periplasm]. L-glutamine transport via diffusion (extracellular to periplasm), no gene assigned.
- D-Malate [extracellular space] <-> D-Malate [periplasm]. D-Malate transport via diffusion (extracellular to periplasm), no gene assigned.
- Deoxyinosine [extracellular space] <-> Deoxyinosine [periplasm]. Deoxyinosine transport via diffusion (extracellular to periplasm), no gene assigned.
- Cytidine [extracellular space] <-> Cytidine [periplasm]. Cytidine transport via diffusion (extracellular to periplasm), no gene assigned.
- Thiamin [extracellular space] <-> Thiamin [periplasm]. Thiamine transport via diffusion (extracellular to periplasm), no gene assigned.
- Deoxyguanosine [extracellular space] <-> Deoxyguanosine [periplasm]. Deoxyguanosine transport via diffusion (extracellular to periplasm), no gene assigned.
- L-Ascorbate [extracellular space] <-> L-Ascorbate [periplasm]. L-ascorbate transport via diffusion (extracellular to periplasm), no gene assigned.
- D-Gluconate [extracellular space] <-> D-Gluconate [periplasm]. D-gluconate transport via diffusion (extracellular to periplasm), no gene assigned.
- Hydrogen sulfide [extracellular space] <-> Hydrogen sulfide [periplasm]. H2s transport via diffusion (extracellular to periplasm), no gene assigned.
- L-Methionine [extracellular space] <-> L-Methionine [periplasm]. L-methionine transport via diffusion (extracellular to periplasm), no gene assigned.
- Uracil [extracellular space] <-> Uracil [periplasm]. Uracil transport via diffusion (extracellular to periplasm), no gene assigned.
- Shikimate [extracellular space] <-> Shikimate [periplasm]. Shikimate transport via diffusion (extracellular to periplasm), no gene assigned.
- D-Methionine [extracellular space] <-> D-Methionine [periplasm]. D-methionine transport via diffusion (extracellular to periplasm), no gene assigned.
- O2 [extracellular space] <-> O2 [periplasm]. Oxygen transport via diffusion (extracellular to periplasm), encoded by G_PA_s0001.
- L-Serine [extracellular space] <-> L-Serine [periplasm]. L-serine transport via diffusion (extracellular to periplasm), no gene assigned.
- Ornithine [extracellular space] <-> Ornithine [periplasm]. Ornithine transport via diffusion (extracellular to periplasm), no gene assigned.
- Butyrate (n-C4:0) [extracellular space] <-> Butyrate (n-C4:0) [periplasm]. Butyrate transport via diffusion (extracellular to periplasm), no gene assigned.
- Glycerol 3-phosphate [extracellular space] <-> Glycerol 3-phosphate [periplasm]. Glycerol-3-phosphate transport via diffusion (extracellular to periplasm), encoded by G_PA14_69130.
- D-Alanine [extracellular space] <-> D-Alanine [periplasm]. D-Alanine transport via diffusion (extracellular to periplasm), no gene assigned.
- Nitrate [extracellular space] <-> Nitrate [periplasm]. Nitrate transport via diffusion (extracellular to periplasm), no gene assigned.
- Glycolate [periplasm] -> Glycolate [extracellular space]. Glycolate transport via diffusion (extracellular to periplasm), no gene assigned.
- H2O2 [extracellular space] <-> Hydrogen peroxide [periplasm]. Hydrogen peroxide transport via diffusion (external), no gene assigned.
- Tyramine [extracellular space] <-> Tyramine [periplasm]. Tyramine transport via diffusion (extracellular to periplasm), no gene assigned.
- Acetoacetate [extracellular space] <-> Acetoacetate [periplasm]. Acetoacetate transport via diffusion (extracellular to periplasm), no gene assigned.
- Beta-Alanine [extracellular space] <-> Beta-Alanine [periplasm]. Beta-alanine transport via diffusion (extracellular to periplasm), no gene assigned.
- D-Fructose [extracellular space] <-> D-Fructose [periplasm]. D-fructose transport via diffusion (extracellular to periplasm), encoded by G_PA14_23030 or G_PA14_23030.
- Putrescine [extracellular space] <-> Putrescine [periplasm]. Putrescine transport via diffusion (extracellular to periplasm), no gene assigned.
- Spermidine [extracellular space] <-> Spermidine [periplasm]. Spermidine transport via diffusion (extracellular to periplasm), no gene assigned.
- Sucrose [extracellular space] <-> Sucrose [periplasm]. Sucrose transport transport via diffusion (extracellular to periplasm), no gene assigned.